Primary bile acid biosynthesis in Desulfitobacterium hafniense (strain Y51)
Subsystem of Path2Models BMID000000140969, a genome-scale metabolic model of Desulfitobacterium hafniense (strain Y51). It holds 2 reactions and 1 gene.
The model assigns no subsystems; reactions are grouped by the KEGG pathway of their KEGG reaction, so a group may be only a fragment of its pathway. Arrows are two-way because the pipeline did not curate directions.

1. Glycocholate amidohydrolase, EC 3.5.1.24
   glycocholate + H2O <=> glycine + cholate  (intracellular)
   Genes: DSY3579

2. Taurocholate amidohydrolase, EC 3.5.1.24
   H2O + Taurocholate <=> taurine + cholate  (intracellular)
   Genes: DSY3579